One subsystem of output_orthofinder_from_ec042 (PaulineGHG/aucomana), a genome-scale metabolic model of an organism or community that the file does not name: 4 reactions and 2 genes.

1. adenosine deaminase
   H+ + H2O + 2'-deoxyadenosine => ammonium + 2'-deoxyinosine  (cytosol)
   Genes: UTI89_C1811

2. purine nucleoside phosphorylase
   2'-deoxyinosine + phosphate <=> hypoxanthine + 2-deoxy-α-D-ribose 1-phosphate  (cytosol)
   Genes: UTI89_C5155

3. purine nucleoside phosphorylase
   2'-deoxyadenosine + phosphate <=> adenine + 2-deoxy-α-D-ribose 1-phosphate  (cytosol)
   Genes: UTI89_C5155

4. purine nucleoside phosphorylase
   2'-deoxyguanosine + phosphate <=> guanine + 2-deoxy-α-D-ribose 1-phosphate  (cytosol)
   Genes: UTI89_C5155

Subsystem: purine deoxyribonucleosides degradation I